# Glutathione metabolism - Paenibacillus polymyxa SC2
KEGG pathway ppm00480
Organism: Paenibacillus polymyxa SC2 (Prokaryotes > Bacteria > Bacilli > Paenibacillus)
Genes are placed on KEGG's reference pathway by orthology. The organism may not use every step.
Class: Metabolism > Metabolism of other amino acids

Reactions
- Glutathione => Glutathione disulfide. Hydrogen peroxide + 2 Glutathione <=> Glutathione disulfide + 2 H2O (R00274, EC 1.11.1.9). Catalysed by glutathione peroxidase: bsaA1 (PPSC2_06395), bsaA3 (PPSC2_14185), bsaA5 (PPSC2_23490), gpo (PPSC2_24825).
- NADP+ => NADPH. Isocitrate + NADP+ <=> 2-Oxoglutarate + CO2 + NADPH + H+ (R00267, EC 1.1.1.42). Catalysed by isocitrate dehydrogenase: citC (PPSC2_08305).
- NADP+ => NADPH. 6-Phospho-D-gluconate + NADP+ <=> D-Ribulose 5-phosphate + CO2 + NADPH + H+ (R01528, EC 1.1.1.44). Catalysed by 6-phosphogluconate dehydrogenase: gnd1 (PPSC2_10650), gnd3 (PPSC2_15665).
- NADP+ => NADPH. beta-D-Glucose 6-phosphate + NADP+ <=> D-Glucono-1,5-lactone 6-phosphate + NADPH + H+ (R02736, EC 1.1.1.363, 1.1.1.49). Catalysed by glucose-6-phosphate 1-dehydrogenase: zwf1 (PPSC2_10645), zwf3 (PPSC2_20895).
- Putrescine => Spermidine. S-Adenosylmethioninamine + Putrescine <=> 5'-Methylthioadenosine + Spermidine (R01920, EC 2.5.1.16). Catalysed by spermidine synthase: speE (PPSC2_00610).
- Cadaverine => Aminopropylcadaverine. S-Adenosylmethioninamine + Cadaverine <=> 5'-Methylthioadenosine + Aminopropylcadaverine (R08359, EC 2.5.1.16). Catalysed by spermidine synthase: speE.

Other genes on the map
- PPSC2_11545: spermidine synthase
